# Metabolic pathways - Escherichia coli O45:K1:H7 S88 (ExPEC) (part 5 of 10)
KEGG pathway ecz01100
Organism: Escherichia coli O45:K1:H7 S88 (ExPEC) (Prokaryotes > Bacteria > Enterobacteria > Escherichia)
Derived from the reference map by orthology, which does not show that the pathway is active here.

[CMP-KDO biosynthesis, ribulose-5P => CMP-KDO (module M00063, complete in this genome)]
Step 4: 3-Deoxy-D-manno-octulosonate <=> CMP-3-deoxy-D-manno-octulosonate. CTP + 3-Deoxy-D-manno-octulosonate <=> Diphosphate + CMP-3-deoxy-D-manno-octulosonate (R03351, EC 2.7.7.38). Catalysed by 3-deoxy-manno-octulosonate cytidylyltransferase (CMP-KDO synthetase): kdsB (ECS88_0946), kpsU (ECS88_3324).

[Assimilatory sulfate reduction, sulfate => H2S (module M00176, complete in this genome)]
Step 1: Sulfate <=> Adenylyl sulfate. ATP + Sulfate <=> Diphosphate + Adenylyl sulfate (R00529, EC 2.7.7.4). Catalysed by sulfate adenylyltransferase subunit 1: cysN (ECS88_3022); sulfate adenylyltransferase subunit 2: cysD (ECS88_3023).
Step 2: Adenylyl sulfate <=> 3'-Phosphoadenylyl sulfate. ATP + Adenylyl sulfate <=> ADP + 3'-Phosphoadenylyl sulfate (R00509, EC 2.7.1.25). Catalysed by adenylylsulfate kinase: cysC (ECS88_3021).
Step 3: 3'-Phosphoadenylyl sulfate <=> Sulfite. Thioredoxin + 3'-Phosphoadenylyl sulfate <=> Thioredoxin disulfide + Sulfite + Adenosine 3',5'-bisphosphate (R02021, EC 1.8.4.8). Catalysed by phosphoadenosine phosphosulfate reductase: cysH (ECS88_3026).
Step 4: Sulfite <=> Hydrogen sulfide. Hydrogen sulfide + 3 NADP+ + 3 H2O <=> Sulfite + 3 NADPH + 3 H+ (R00858, EC 1.8.1.2). Catalysed by sulfite reductase (NADPH) flavoprotein alpha-component: cysJ (ECS88_3028); sulfite reductase (NADPH) hemoprotein beta-component: cysI (ECS88_3027).

[Glycine cleavage system (module M00621, complete in this genome)]
Step 1: Glycine + Lipoylprotein <=> [Protein]-S8-aminomethyldihydrolipoyllysine + CO2 (R03425, EC 1.4.4.2). Catalysed by glycine cleavage system P protein (glycine dehydrogenase): gcvP (ECS88_3182).
Step 2: [Protein]-S8-aminomethyldihydrolipoyllysine + Tetrahydrofolate <=> Dihydrolipoylprotein + 5,10-Methylenetetrahydrofolate + Ammonia (R04125, EC 2.1.2.10). Catalysed by glycine cleavage system T protein (aminomethyltransferase): gcvT (ECS88_3184).
Step 3: Dihydrolipoylprotein <=> Lipoylprotein. Dihydrolipoylprotein + NAD+ <=> Lipoylprotein + NADH + H+ (R03815, EC 1.8.1.4). Catalysed by dihydrolipoyl dehydrogenase: lpd, ECS88_4536.
Step 4: From the substrate of step 2: Glycine + Tetrahydrofolate <=> Ammonia + 5,10-Methylenetetrahydrofolate. Glycine + Tetrahydrofolate + NAD+ <=> 5,10-Methylenetetrahydrofolate + Ammonia + CO2 + NADH + H+ (R01221, EC 1.4.1.27). Catalysed by glycine cleavage system P protein (glycine dehydrogenase): gcvP; dihydrolipoyl dehydrogenase: lpd, ECS88_4536; glycine cleavage system T protein (aminomethyltransferase): gcvT; glycine cleavage system H protein: gcvH (ECS88_3183).

[Galactose degradation, Leloir pathway, galactose => alpha-D-glucose-1P (module M00632, complete in this genome)]
Step 1: D-Galactose <=> alpha-D-Galactose (R10619, EC 5.1.3.3). Catalysed by aldose 1-epimerase: galM (ECS88_0772), yphB (ECS88_2714), ECS88_4329.
Step 2: alpha-D-Galactose <=> alpha-D-Galactose 1-phosphate. ATP + alpha-D-Galactose <=> ADP + alpha-D-Galactose 1-phosphate (R01092, EC 2.7.1.6). Catalysed by galactokinase: galK (ECS88_0773).
Step 3: alpha-D-Galactose 1-phosphate + UDP-glucose <=> UDP-alpha-D-galactose + D-Glucose 1-phosphate. UDP-glucose + alpha-D-Galactose 1-phosphate <=> D-Glucose 1-phosphate + UDP-alpha-D-galactose (R00955, EC 2.7.7.12). Catalysed by UDPglucose--hexose-1-phosphate uridylyltransferase: galT (ECS88_0774).
Step 4: UDP-alpha-D-galactose <=> UDP-glucose. UDP-glucose <=> UDP-alpha-D-galactose (R00291, EC 5.1.3.2). Catalysed by UDP-glucose 4-epimerase: galE (ECS88_0775).

[Leucine biosynthesis, 2-oxoisovalerate => 2-oxoisocaproate (module M00432, complete in this genome)]
Step 1: 3-Methyl-2-oxobutanoic acid + Acetyl-CoA <=> alpha-Isopropylmalate. alpha-Isopropylmalate + CoA <=> Acetyl-CoA + 3-Methyl-2-oxobutanoic acid + H2O (R01213, EC 2.3.3.13). Catalysed by 2-isopropylmalate synthase: leuA (ECS88_0079).
Step 2: alpha-Isopropylmalate => (2R,3S)-3-Isopropylmalate. alpha-Isopropylmalate <=> 2-Isopropylmaleate + H2O (R03968, EC 4.2.1.33). Catalysed by 3-isopropylmalate/(R)-2-methylmalate dehydratase large subunit: leuC (ECS88_0077); 3-isopropylmalate/(R)-2-methylmalate dehydratase small subunit: leuD (ECS88_0076). Then: (2R,3S)-3-Isopropylmalate <=> 2-Isopropylmaleate + H2O (R04001, EC 4.2.1.33). Catalysed by 3-isopropylmalate/(R)-2-methylmalate dehydratase large subunit: leuC; 3-isopropylmalate/(R)-2-methylmalate dehydratase small subunit: leuD.
Step 3: (2R,3S)-3-Isopropylmalate <=> 4-Methyl-2-oxopentanoate. (2R,3S)-3-Isopropylmalate + NAD+ <=> (2S)-2-Isopropyl-3-oxosuccinate + NADH + H+ (R04426, EC 1.1.1.85). Catalysed by 3-isopropylmalate dehydrogenase: leuB (ECS88_0078). Then: 4-Methyl-2-oxopentanoate + CO2 <=> (2S)-2-Isopropyl-3-oxosuccinate (R01652). Non-enzymatic.

[Fatty acid biosynthesis, initiation (module M00082, complete in this genome)]
Step 1: Acetyl-CoA <=> Malonyl-CoA. ATP + Acetyl-CoA + HCO3- <=> ADP + Orthophosphate + Malonyl-CoA (R00742, EC 6.4.1.2). Catalysed by acetyl-CoA carboxylase, biotin carboxylase subunit: accC (ECS88_3632); acetyl-CoA carboxylase carboxyl transferase subunit alpha: accA (ECS88_0196); acetyl-CoA carboxylase carboxyl transferase subunit beta: accD (ECS88_2463); acetyl-CoA carboxylase biotin carboxyl carrier protein: accB (ECS88_3631).
Step 2: Malonyl-CoA <=> Malonyl-[acyl-carrier protein]. Malonyl-CoA + Acyl-carrier protein <=> CoA + Malonyl-[acyl-carrier protein] (R01626, EC 2.3.1.39). Catalysed by [acyl-carrier-protein] S-malonyltransferase: fabD (ECS88_1106).
Step 3: From the substrate of step 1: Acetyl-CoA <=> Acetyl-[acyl-carrier protein]. Reaction R01624. No gene is listed for this step.
Step 4: Acetyl-[acyl-carrier protein] + Malonyl-[acyl-carrier protein] <=> Acetoacetyl-[acp]. Reaction R04355 (fabB, fabF), as in step 1 of module M00083.
* Alternative to steps 3-4: Acetyl-CoA + Malonyl-[acyl-carrier protein] <=> Acetoacetyl-[acp]. Acetyl-CoA + Malonyl-[acyl-carrier protein] <=> Acetoacetyl-[acp] + CoA + CO2 (R10707, EC 2.3.1.180). Catalysed by 3-oxoacyl-[acyl-carrier-protein] synthase III: fabH (ECS88_1105).

[Pyruvate oxidation, pyruvate => acetyl-CoA (module M00307, complete in this genome)]
Step 1: Pyruvate + Thiamin diphosphate => 2-(alpha-Hydroxyethyl)thiamine diphosphate. Pyruvate + Thiamin diphosphate <=> 2-(alpha-Hydroxyethyl)thiamine diphosphate + CO2 (R00014, EC 1.2.4.1, 2.2.1.6). Catalysed by pyruvate dehydrogenase E1 component: aceE (ECS88_0123); acetolactate synthase I/II/III large subunit: ilvI, ilvB, ilvG; acetolactate synthase I/III small subunit: ilvH, ilvN; acetolactate synthase II small subunit: ilvM.
Step 2: 2-(alpha-Hydroxyethyl)thiamine diphosphate + Enzyme N6-(lipoyl)lysine <=> [Dihydrolipoyllysine-residue acetyltransferase] S-acetyldihydrolipoyllysine + Thiamin diphosphate (R03270, EC 1.2.4.1). Catalysed by pyruvate dehydrogenase E1 component: aceE.
Step 3: [Dihydrolipoyllysine-residue acetyltransferase] S-acetyldihydrolipoyllysine => Acetyl-CoA + Enzyme N6-(dihydrolipoyl)lysine. Acetyl-CoA + Enzyme N6-(dihydrolipoyl)lysine <=> CoA + [Dihydrolipoyllysine-residue acetyltransferase] S-acetyldihydrolipoyllysine (R02569, EC 2.3.1.12). Catalysed by pyruvate dehydrogenase E2 component (dihydrolipoyllysine-residue acetyltransferase): aceF (ECS88_0124).
* Alternative to steps 1-3: Pyruvate <=> Acetyl-CoA. Pyruvate + CoA + NAD+ <=> Acetyl-CoA + CO2 + NADH + H+ (R00209, EC 1.2.1.104). Catalysed by pyruvate dehydrogenase E1 component: aceE; dihydrolipoyl dehydrogenase: lpd, ECS88_4536; pyruvate dehydrogenase E2 component (dihydrolipoyllysine-residue acetyltransferase): aceF. Alternatively: 2 Reduced ferredoxin + Acetyl-CoA + CO2 + 2 H+ <=> 2 Oxidized ferredoxin + Pyruvate + CoA (R01196, EC 1.2.7.1). Catalysed by pyruvate-ferredoxin/flavodoxin oxidoreductase: ydbK (ECS88_1493). Alternatively: Pyruvate + CoA + Oxidized flavodoxin <=> Acetyl-CoA + CO2 + Reduced flavodoxin (R10866, EC 1.2.8.1). Catalysed by pyruvate-ferredoxin/flavodoxin oxidoreductase: ydbK.
Step 4: Enzyme N6-(dihydrolipoyl)lysine <=> Enzyme N6-(lipoyl)lysine. Reaction R07618 (lpd, ECS88_4536), as in step 6 of module M00009.

[Glycogen biosynthesis, glucose-1P => glycogen/starch (module M00854, complete in this genome)]
Step 1: D-Glucose 1-phosphate <=> UDP-glucose. UTP + D-Glucose 1-phosphate <=> Diphosphate + UDP-glucose (R00289, EC 2.7.7.9). Catalysed by UTP--glucose-1-phosphate uridylyltransferase: galU (ECS88_1304), galF (ECS88_2139).
Step 2: UDP-glucose <=> Amylose. Reaction R00292. No gene is listed for this step.
Step 3: From the substrate of step 1: D-Glucose 1-phosphate <=> ADP-glucose. ATP + D-Glucose 1-phosphate <=> Diphosphate + ADP-glucose (R00948, EC 2.7.7.27). Catalysed by glucose-1-phosphate adenylyltransferase: glgC (ECS88_3828).
Step 4: ADP-glucose <=> Amylose. ADP-glucose + Amylose <=> ADP + Amylose (R02421, EC 2.4.1.21). Catalysed by starch synthase: glgA (ECS88_3827).
Step 5: Amylose <=> Starch (R02110, EC 2.4.1.18). Catalysed by 1,4-alpha-glucan branching enzyme: glgB (ECS88_3830).

[Lipoic acid biosynthesis, plants and bacteria, octanoyl-ACP => dihydrolipoyl-E2/H (module M00881, complete in this genome)]
Step 1: Octanoyl-[acp] <=> [Lipoyl-carrier protein E2]-N6-octanoyl-L-lysine. Octanoyl-[acp] + Lipoyl-carrier protein E2 <=> [Lipoyl-carrier protein E2]-N6-octanoyl-L-lysine + Acyl-carrier protein (R12427, EC 2.3.1.181). Catalysed by lipoyl(octanoyl) transferase: lipB (ECS88_0671).
Step 2: [Lipoyl-carrier protein E2]-N6-octanoyl-L-lysine <=> Enzyme N6-(dihydrolipoyl)lysine. [Lipoyl-carrier protein E2]-N6-octanoyl-L-lysine + [Fe-S] cluster scaffold protein carrying a [4Fe-4S]2+ cluster + 2 S-Adenosyl-L-methionine + 2 Reduced [2Fe-2S] ferredoxin + 8 H+ <=> Enzyme N6-(dihydrolipoyl)lysine + [Fe-S] cluster scaffold protein + 2 Hydrogen sulfide + 4 Fe2+ + 2 L-Methionine + 2 5'-Deoxyadenosine + 2 Oxidized [2Fe-2S] ferredoxin (R12423, EC 2.8.1.8). Catalysed by lipoyl synthase: lipA (ECS88_0669).
Step 3: From the substrate of step 1: Octanoyl-[acp] <=> [Glycine cleavage system H]-N6-octanoyl-L-lysine. Octanoyl-[acp] + Glycine cleavage system H <=> [Glycine cleavage system H]-N6-octanoyl-L-lysine + Acyl-carrier protein (R12428, EC 2.3.1.181). Catalysed by lipoyl(octanoyl) transferase: lipB.
Step 4: [Glycine cleavage system H]-N6-octanoyl-L-lysine <=> Dihydrolipoylprotein. [Glycine cleavage system H]-N6-octanoyl-L-lysine + [Fe-S] cluster scaffold protein carrying a [4Fe-4S]2+ cluster + 2 S-Adenosyl-L-methionine + 2 Reduced [2Fe-2S] ferredoxin + 8 H+ <=> Dihydrolipoylprotein + [Fe-S] cluster scaffold protein + 2 Hydrogen sulfide + 4 Fe2+ + 2 L-Methionine + 2 5'-Deoxyadenosine + 2 Oxidized [2Fe-2S] ferredoxin (R12424, EC 2.8.1.8). Catalysed by lipoyl synthase: lipA.

[Guanine ribonucleotide degradation, GMP => Urate (module M00959, complete in this genome)]
Step 1: GMP <=> Guanosine. GMP + H2O <=> Guanosine + Orthophosphate (R01227, EC 3.1.3.5, 3.1.3.-). Catalysed by 5'-nucleotidase: nagD; 5'/3'-nucleotidase: surE; 5'-nucleotidase / UDP-sugar diphosphatase: ushA; GMP/IMP 5'-nucleotidase: yrfG.
Step 2: Guanosine <=> Guanine. Guanosine + Orthophosphate <=> Guanine + alpha-D-Ribose 1-phosphate (R02147, EC 2.4.2.1). Catalysed by purine-nucleoside phosphorylase: xapA; purine-nucleoside phosphorylase: deoD; purine-nucleoside/S-methyl-5'-thioadenosine phosphorylase / adenosine deaminase: yfiH; purine/pyrimidine-nucleoside phosphorylase: yaiE.
Step 3: Guanine <=> Xanthine. Guanine + H2O <=> Xanthine + Ammonia (R01676, EC 3.5.4.3). Catalysed by guanine deaminase: guaD (ECS88_3162).
Step 4: Xanthine <=> Urate. Reaction R02103 (xdhA, xdhB, xdhC), as in step 7 of module M00958.

[Aerobactin biosynthesis, lysine => aerobactin (module M00918, complete in this genome)]
Step 1: L-Lysine <=> N6-Hydroxy-L-lysine. L-Lysine + Oxygen + NADPH + H+ <=> N6-Hydroxy-L-lysine + NADP+ + H2O (R00448, EC 1.14.13.59). Catalysed by lysine N6-hydroxylase: iucD (ECS88_p0010).
Step 2: N6-Hydroxy-L-lysine <=> N6-Acetyl-N6-hydroxy-L-lysine. Acetyl-CoA + N6-Hydroxy-L-lysine <=> CoA + N6-Acetyl-N6-hydroxy-L-lysine (R03168, EC 2.3.1.102). Catalysed by acetyl CoA:N6-hydroxylysine acetyl transferase: iucB (ECS88_p0012).
Step 3: N6-Acetyl-N6-hydroxy-L-lysine + Citrate <=> N2-Citryl-N6-acetyl-N6-hydroxy-L-lysine. Citrate + N6-Acetyl-N6-hydroxy-L-lysine + ATP <=> N2-Citryl-N6-acetyl-N6-hydroxy-L-lysine + AMP + Diphosphate (R10090, EC 6.3.2.38). Catalysed by N2-citryl-N6-acetyl-N6-hydroxylysine synthase: iucA (ECS88_p0013).
Step 4: N2-Citryl-N6-acetyl-N6-hydroxy-L-lysine <=> Aerobactin. N2-Citryl-N6-acetyl-N6-hydroxy-L-lysine + N6-Acetyl-N6-hydroxy-L-lysine + ATP <=> Aerobactin + AMP + Diphosphate (R10091, EC 6.3.2.39). Catalysed by aerobactin synthase: iucC (ECS88_p0011).

[Thiamine salvage pathway, HMP/HET => TMP (module M00899, complete in this genome)]
Step 1: 5-(2-Hydroxyethyl)-4-methylthiazole <=> 4-Methyl-5-(2-phosphooxyethyl)thiazole. ATP + 5-(2-Hydroxyethyl)-4-methylthiazole <=> ADP + 4-Methyl-5-(2-phosphooxyethyl)thiazole (R04448, EC 2.7.1.50). Catalysed by hydroxyethylthiazole kinase: thiM (ECS88_2246).
Step 2: New starting compound: 4-Amino-5-hydroxymethyl-2-methylpyrimidine <=> 4-Amino-2-methyl-5-(phosphooxymethyl)pyrimidine. ATP + 4-Amino-5-hydroxymethyl-2-methylpyrimidine <=> ADP + 4-Amino-2-methyl-5-(phosphooxymethyl)pyrimidine (R03471, EC 2.7.1.49). Catalysed by hydroxymethylpyrimidine/phosphomethylpyrimidine kinase: thiD.
Step 3: 4-Amino-2-methyl-5-(phosphooxymethyl)pyrimidine <=> 4-Amino-5-hydroxymethyl-2-methylpyrimidine diphosphate. Reaction R04509 (thiD), as in step 7 of module M00127.
Step 4: 4-Amino-5-hydroxymethyl-2-methylpyrimidine diphosphate + 4-Methyl-5-(2-phosphooxyethyl)thiazole <=> Thiamin monophosphate. 4-Amino-5-hydroxymethyl-2-methylpyrimidine diphosphate + 4-Methyl-5-(2-phosphooxyethyl)thiazole <=> Diphosphate + Thiamin monophosphate (R03223, EC 2.5.1.3). Catalysed by thiamine-phosphate pyrophosphorylase: thiE.

[dTDP-D-Fuc4NAc biosynthesis, Glc-1P => dTDP-D-Fuc4NAc (module M01025, complete in this genome)]
Step 1: D-Glucose 1-phosphate <=> dTDP-glucose. dTTP + D-Glucose 1-phosphate <=> Diphosphate + dTDP-glucose (R02328, EC 2.7.7.24). Catalysed by glucose-1-phosphate thymidylyltransferase: rmlA (ECS88_2130), rffH (ECS88_4211).
Step 2: dTDP-glucose <=> dTDP-4-oxo-6-deoxy-D-glucose. dTDP-glucose <=> dTDP-4-oxo-6-deoxy-D-glucose + H2O (R06513, EC 4.2.1.46). Catalysed by dTDP-glucose 4,6-dehydratase: rmlB (ECS88_2138), rffG (ECS88_4210).
Step 3: dTDP-4-oxo-6-deoxy-D-glucose <=> dTDP-4-amino-4,6-dideoxy-D-galactose. dTDP-4-amino-4,6-dideoxy-D-galactose + 2-Oxoglutarate <=> dTDP-4-oxo-6-deoxy-D-glucose + L-Glutamate (R04438, EC 2.6.1.59). Catalysed by dTDP-4-amino-4,6-dideoxygalactose transaminase: rffA (ECS88_4213).
Step 4: dTDP-4-amino-4,6-dideoxy-D-galactose <=> dTDP-4-acetamido-4,6-dideoxy-alpha-D-galactose. Acetyl-CoA + dTDP-4-amino-4,6-dideoxy-D-galactose <=> CoA + dTDP-4-acetamido-4,6-dideoxy-alpha-D-galactose (R10142, EC 2.3.1.210). Catalysed by dTDP-4-amino-4,6-dideoxy-D-galactose acyltransferase: rffC (ECS88_4212).

[Serine biosynthesis, glycerate-3P => serine (module M00020, complete in this genome)]
Step 1: 3-Phospho-D-glycerate <=> 3-Phosphonooxypyruvate. 3-Phospho-D-glycerate + NAD+ <=> 3-Phosphonooxypyruvate + NADH + H+ (R01513, EC 1.1.1.95). Catalysed by D-3-phosphoglycerate dehydrogenase / 2-oxoglutarate reductase: ECS88_3107, serA (ECS88_3192).
Step 2: 3-Phosphonooxypyruvate <=> O-Phospho-L-serine. O-Phospho-L-serine + 2-Oxoglutarate <=> 3-Phosphonooxypyruvate + L-Glutamate (R04173, EC 2.6.1.52). Catalysed by phosphoserine aminotransferase: serC.
Step 3: O-Phospho-L-serine <=> L-Serine. O-Phospho-L-serine + H2O <=> L-Serine + Orthophosphate (R00582, EC 3.1.3.3). Catalysed by phosphoserine phosphatase: serB (ECS88_5069).

[Phenylalanine biosynthesis, chorismate => phenylpyruvate => phenylalanine (module M00024, complete in this genome)]
Step 1: Chorismate <=> Prephenate (R01715, EC 5.4.99.5). Catalysed by chorismate mutase / prephenate dehydratase: pheA (ECS88_2785); chorismate mutase / prephenate dehydrogenase: tyrA (ECS88_2786).
Step 2: Prephenate <=> Phenylpyruvate. Prephenate <=> Phenylpyruvate + H2O + CO2 (R01373, EC 4.2.1.51). Catalysed by chorismate mutase / prephenate dehydratase: pheA.
Step 3: Phenylpyruvate <=> L-Phenylalanine. L-Phenylalanine + 2-Oxoglutarate <=> Phenylpyruvate + L-Glutamate (R00694, EC 2.6.1.1, 2.6.1.57, 2.6.1.9). Catalysed by aspartate aminotransferase: aspC (ECS88_0956); histidinol-phosphate aminotransferase: hisC; aromatic-amino-acid transaminase: tyrB (ECS88_4533).

[Tyrosine biosynthesis, chorismate => HPP => tyrosine (module M00025, complete in this genome)]
Step 1: Chorismate <=> Prephenate. Reaction R01715 (pheA, tyrA), as in step 1 of module M00024.
Step 2: Prephenate <=> 3-(4-Hydroxyphenyl)pyruvate. Prephenate + NAD+ <=> 3-(4-Hydroxyphenyl)pyruvate + CO2 + NADH + H+ (R01728, EC 1.3.1.12). Catalysed by chorismate mutase / prephenate dehydrogenase: tyrA.
Step 3: 3-(4-Hydroxyphenyl)pyruvate <=> L-Tyrosine. L-Tyrosine + 2-Oxoglutarate <=> 3-(4-Hydroxyphenyl)pyruvate + L-Glutamate (R00734, EC 2.6.1.1, 2.6.1.57, 2.6.1.9). Catalysed by aspartate aminotransferase: aspC; histidinol-phosphate aminotransferase: hisC; aromatic-amino-acid transaminase: tyrB.

[Proline biosynthesis, glutamate => proline (module M00015, complete in this genome)]
Step 1: L-Glutamate <=> L-Glutamyl 5-phosphate. ATP + L-Glutamate <=> ADP + L-Glutamyl 5-phosphate (R00239, EC 2.7.2.11). Catalysed by glutamate 5-kinase: proB (ECS88_0277).
Step 2: L-Glutamyl 5-phosphate <=> L-Glutamate 5-semialdehyde. L-Glutamate 5-semialdehyde + Orthophosphate + NADP+ <=> L-Glutamyl 5-phosphate + NADPH + H+ (R03313, EC 1.2.1.41). Catalysed by glutamate-5-semialdehyde dehydrogenase: proA (ECS88_0278).
Step 3: L-Glutamate 5-semialdehyde <=> (S)-1-Pyrroline-5-carboxylate. L-Glutamate 5-semialdehyde <=> (S)-1-Pyrroline-5-carboxylate + H2O (R03314). Non-enzymatic.
Step 4: (S)-1-Pyrroline-5-carboxylate <=> L-Proline. L-Proline + NADP+ <=> (S)-1-Pyrroline-5-carboxylate + NADPH + H+ (R01251, EC 1.5.1.2). Catalysed by pyrroline-5-carboxylate reductase: proC (ECS88_0381).

[Betaine biosynthesis, choline => betaine (module M00555, complete in this genome)]
Step 1: Choline <=> Betaine aldehyde. Choline + Acceptor <=> Betaine aldehyde + Reduced acceptor (R01025, EC 1.1.99.1). Catalysed by choline dehydrogenase: betA (ECS88_0319).
Step 2: Betaine aldehyde <=> Betaine. Betaine aldehyde + NAD+ + H2O <=> Betaine + NADH + 2 H+ (R02565, EC 1.2.1.8). Catalysed by betaine-aldehyde dehydrogenase: betB (ECS88_0320). Alternatively: Betaine aldehyde + NADP+ + H2O <=> Betaine + NADPH + 2 H+ (R02566, EC 1.2.1.8). Catalysed by betaine-aldehyde dehydrogenase: betB.

[Phosphatidylethanolamine (PE) biosynthesis, PA => PS => PE (module M00093, complete in this genome)]
Step 1: Phosphatidate <=> CDP-diacylglycerol. CTP + Phosphatidate <=> Diphosphate + CDP-diacylglycerol (R01799, EC 2.7.7.41). Catalysed by phosphatidate cytidylyltransferase: cdsA (ECS88_0185), ynbB (ECS88_1504).
Step 2: CDP-diacylglycerol <=> Phosphatidylserine. CDP-diacylglycerol + L-Serine <=> CMP + Phosphatidylserine (R01800, EC 2.7.8.8). Catalysed by CDP-diacylglycerol---serine O-phosphatidyltransferase: pssA (ECS88_2760).
Step 3: Phosphatidylserine <=> Phosphatidylethanolamine. Phosphatidylserine <=> Phosphatidylethanolamine + CO2 (R02055, EC 4.1.1.65). Catalysed by phosphatidylserine decarboxylase: psd (ECS88_4748).

[Arginine biosynthesis, ornithine => arginine (module M00844, complete in this genome)]
Step 1: Carbamoyl phosphate + L-Ornithine <=> L-Citrulline. Carbamoyl phosphate + L-Ornithine <=> Orthophosphate + L-Citrulline (R01398, EC 2.1.3.3). Catalysed by ornithine carbamoyltransferase: argI (ECS88_4841).
Step 2: L-Citrulline + L-Aspartate <=> N-(L-Arginino)succinate. ATP + L-Citrulline + L-Aspartate <=> AMP + Diphosphate + N-(L-Arginino)succinate (R01954, EC 6.3.4.5). Catalysed by argininosuccinate synthase: argG (ECS88_3555).
Step 3: N-(L-Arginino)succinate <=> L-Arginine + Fumarate. N-(L-Arginino)succinate <=> Fumarate + L-Arginine (R01086, EC 4.3.2.1). Catalysed by argininosuccinate lyase: argH (ECS88_4415).

[CMP-Neu5Ac biosynthesis, bacteria, UDP-GlcNAc => CMP-Neu5Ac (module M00922, complete in this genome)]
Step 1: UDP-N-acetyl-alpha-D-glucosamine <=> N-Acetyl-D-mannosamine. UDP-N-acetyl-alpha-D-glucosamine + H2O <=> N-Acetyl-D-mannosamine + UDP (R00414, EC 3.2.1.183). Catalysed by UDP-N-acetylglucosamine 2-epimerase (hydrolysing): neuC (ECS88_3328).
Step 2: N-Acetyl-D-mannosamine <=> N-Acetylneuraminate. N-Acetylneuraminate + Orthophosphate <=> N-Acetyl-D-mannosamine + Phosphoenolpyruvate + H2O (R01804, EC 2.5.1.56). Catalysed by N-acetylneuraminate synthase: neuB (ECS88_3330).
Step 3: N-Acetylneuraminate <=> CMP-N-acetylneuraminate. CTP + N-Acetylneuraminate <=> Diphosphate + CMP-N-acetylneuraminate (R01117, EC 2.7.7.43). Catalysed by N-acylneuraminate cytidylyltransferase: neuA (ECS88_3329).

[GDP-Man biosynthesis, Fru-6P => GDP-Man (module M01000, complete in this genome)]
Step 1: D-Fructose 6-phosphate <=> D-Mannose 6-phosphate. D-Mannose 6-phosphate <=> D-Fructose 6-phosphate (R00772, EC 5.3.1.8). Catalysed by mannose-6-phosphate isomerase: manA (ECS88_1659).
Step 2: D-Mannose 6-phosphate <=> D-Mannose 1-phosphate (R01818, EC 5.4.2.8). Catalysed by phosphomannomutase: cpsG (ECS88_2145).
Step 3: D-Mannose 1-phosphate <=> GDP-mannose. GTP + D-Mannose 1-phosphate <=> Diphosphate + GDP-mannose (R00885, EC 2.7.7.13). Catalysed by mannose-1-phosphate guanylyltransferase: cpsB (ECS88_2146).

[Cysteine biosynthesis, serine => cysteine (module M00021, complete in this genome)]
Step 1: L-Serine <=> O-Acetyl-L-serine. L-Serine + Acetyl-CoA <=> O-Acetyl-L-serine + CoA (R00586, EC 2.3.1.30). Catalysed by serine O-acetyltransferase: wbvC (ECS88_2131), cysE (ECS88_4024).
Step 2: O-Acetyl-L-serine + Hydrogen sulfide <=> L-Cysteine. O-Acetyl-L-serine + Hydrogen sulfide <=> L-Cysteine + Acetate (R00897, EC 2.5.1.47). Catalysed by cysteine synthase: cysK (ECS88_2604).

[C10-C20 isoprenoid biosynthesis, bacteria (module M00364, complete in this genome)]
Step 1: Dimethylallyl diphosphate + Isopentenyl diphosphate <=> Geranyl diphosphate. Dimethylallyl diphosphate + Isopentenyl diphosphate <=> Diphosphate + Geranyl diphosphate (R01658, EC 2.5.1.1). Catalysed by farnesyl diphosphate synthase: ispA (ECS88_0416).
Step 2: Geranyl diphosphate + Isopentenyl diphosphate <=> trans,trans-Farnesyl diphosphate. Geranyl diphosphate + Isopentenyl diphosphate <=> Diphosphate + trans,trans-Farnesyl diphosphate (R02003, EC 2.5.1.10). Catalysed by farnesyl diphosphate synthase: ispA.
Step 3: trans,trans-Farnesyl diphosphate + Isopentenyl diphosphate <=> Geranylgeranyl diphosphate. Reaction R02061. No gene is listed for this step.

[Glutathione biosynthesis, glutamate => glutathione (module M00118, complete in this genome)]
Step 1: L-Glutamate <=> gamma-L-Glutamyl-L-cysteine. ATP + L-Glutamate + L-Cysteine <=> ADP + Orthophosphate + gamma-L-Glutamyl-L-cysteine (R00894, EC 6.3.2.2). Catalysed by glutamate---cysteine ligase: gshA (ECS88_2955); glutamate---cysteine ligase / carboxylate-amine ligase: ybdK (ECS88_0618).
Step 2: gamma-L-Glutamyl-L-cysteine <=> Glutathione. ATP + gamma-L-Glutamyl-L-cysteine + Glycine <=> ADP + Orthophosphate + Glutathione (R00497, EC 6.3.2.3). Catalysed by glutathione synthase: gshB (ECS88_3229).

[Phosphate acetyltransferase-acetate kinase pathway, acetyl-CoA => acetate (module M00579, complete in this genome)]
Step 1: Acetyl-CoA <=> Acetyl phosphate. Acetyl-CoA + Orthophosphate <=> CoA + Acetyl phosphate (R00230, EC 2.3.1.8). Catalysed by phosphotransacetylase: eutI (ECS88_2637); phosphate acetyltransferase: pta (ECS88_2444); putative phosphotransacetylase: ECS88_4684.
Step 2: Acetyl phosphate <=> Acetate. ATP + Acetate <=> ADP + Acetyl phosphate (R00315, EC 2.7.2.1). Catalysed by acetate kinase: ackA (ECS88_2443).

[Glycogen degradation, glycogen => glucose-6P (module M00855, complete in this genome)]
Step 1: Starch <=> D-Glucose 1-phosphate. Starch + Orthophosphate <=> Amylose + D-Glucose 1-phosphate (R02111, EC 2.4.1.1). Catalysed by glycogen phosphorylase: malP (ECS88_3806), glgP (ECS88_3826); 4-alpha-glucanotransferase: malQ (ECS88_3805); glycogen debranching enzyme: glgX (ECS88_3829).
Step 2: D-Glucose 1-phosphate <=> D-Glucose 6-phosphate (R08639, EC 5.4.2.2). Catalysed by phosphoglucomutase: pgm (ECS88_0725).

[Proline degradation, proline => glutamate (module M00970, complete in this genome)]
Step 1: L-Proline <=> (S)-1-Pyrroline-5-carboxylate. L-Proline + Quinone <=> (S)-1-Pyrroline-5-carboxylate + Hydroquinone (R01253, EC 1.5.5.2). Catalysed by RHH-type transcriptional regulator, proline utilization regulon repressor / proline dehydrogenase / delta 1-pyrroline-5-carboxylate dehydrogenase: putA (ECS88_1030).
Step 2: (S)-1-Pyrroline-5-carboxylate <=> L-Glutamate 5-semialdehyde. L-Glutamate 5-semialdehyde <=> (S)-1-Pyrroline-5-carboxylate + H2O (R03314). Non-enzymatic.
Step 3: L-Glutamate 5-semialdehyde <=> L-Glutamate. L-Glutamate 5-semialdehyde + NADP+ + H2O <=> L-Glutamate + NADPH + H+ (R13148, EC 1.2.1.88). Catalysed by RHH-type transcriptional regulator, proline utilization regulon repressor / proline dehydrogenase / delta 1-pyrroline-5-carboxylate dehydrogenase: putA.

[GDP-L-Fuc biosynthesis, GDP-Man => GDP-L-Fuc (module M01016, complete in this genome)]
Step 1: GDP-mannose <=> GDP-4-dehydro-6-deoxy-D-mannose. GDP-mannose <=> GDP-4-dehydro-6-deoxy-D-mannose + H2O (R00888, EC 4.2.1.47). Catalysed by GDPmannose 4,6-dehydratase: gmd (ECS88_2150).
Step 2: GDP-4-dehydro-6-deoxy-D-mannose <=> GDP-L-fucose. GDP-L-fucose + NADP+ <=> GDP-4-dehydro-6-deoxy-D-mannose + NADPH + H+ (R05692, EC 1.1.1.271). Catalysed by GDP-L-fucose synthase: fcl (ECS88_2149).

[UDP-ManNAcA biosynthesis, UDP-GlcNAc => UDP-ManNAcA (module M01014, complete in this genome)]
Step 1: UDP-N-acetyl-alpha-D-glucosamine <=> UDP-N-acetyl-D-mannosamine (R00420, EC 5.1.3.14). Catalysed by UDP-N-acetylglucosamine 2-epimerase (non-hydrolysing): rffE (ECS88_4208).
Step 2: UDP-N-acetyl-D-mannosamine <=> UDP-N-acetyl-D-mannosaminouronate. UDP-N-acetyl-D-mannosamine + 2 NAD+ + H2O <=> UDP-N-acetyl-D-mannosaminouronate + 2 NADH + 2 H+ (R03317, EC 1.1.1.336). Catalysed by UDP-N-acetyl-D-mannosaminuronic acid dehydrogenase: rffD (ECS88_4209).

[Reductive pentose phosphate cycle (Calvin cycle) (module M00165, partly present)]
Step 1: CO2 + D-Ribulose 1,5-bisphosphate <=> 3-Phospho-D-glycerate. Reaction R00024. No gene is listed for this step.
Step 2: 3-Phospho-D-glycerate <=> 3-Phospho-D-glyceroyl phosphate. Reaction R01512 (pgk), as in step 7 of module M00001.
Step 3: 3-Phospho-D-glyceroyl phosphate <=> D-Glyceraldehyde 3-phosphate. Reaction R01061 (gapC, gapA), as in step 6 of module M00001.
Step 4: D-Glyceraldehyde 3-phosphate <=> Glycerone phosphate. Reaction R01015 (tpiA), as in step 5 of module M00001.
Step 5: D-Glyceraldehyde 3-phosphate + Glycerone phosphate <=> D-Fructose 1,6-bisphosphate. Reaction R01068 (fbaA, ECS88_4074, ECS88_4075, fbaB), as in step 4 of module M00001.
Step 6: D-Fructose 1,6-bisphosphate <=> D-Fructose 6-phosphate. Reaction R00762 (glpX, fbp), as in step 8 of module M00003.
Step 7: D-Fructose 6-phosphate + D-Glyceraldehyde 3-phosphate <=> D-Erythrose 4-phosphate + D-Xylulose 5-phosphate. Reaction R01067 (tktB, tktA, ECS88_4264), as in step 8 of module M00004.
Step 8: D-Erythrose 4-phosphate + Glycerone phosphate <=> Sedoheptulose 1,7-bisphosphate. Sedoheptulose 1,7-bisphosphate <=> Glycerone phosphate + D-Erythrose 4-phosphate (R01829, EC 4.1.2.13). Catalysed by fructose-bisphosphate aldolase, class II: fbaA, ECS88_4074, ECS88_4075; fructose-bisphosphate aldolase, class I: fbaB.
Step 9: From the product of step 7: D-Erythrose 4-phosphate + D-Fructose 6-phosphate <=> Sedoheptulose 7-phosphate + D-Glyceraldehyde 3-phosphate. Reaction R08575 (talB, talA), as in step 7 of module M00004.
Step 10: From the product of step 8: Sedoheptulose 1,7-bisphosphate <=> Sedoheptulose 7-phosphate. Reaction R01845. No gene is listed for this step.
Step 11: Sedoheptulose 7-phosphate + D-Glyceraldehyde 3-phosphate <=> D-Ribose 5-phosphate + D-Xylulose 5-phosphate. Reaction R01641 (tktB, tktA, ECS88_4264), as in step 6 of module M00004.
Step 12: D-Ribose 5-phosphate <=> D-Ribulose 5-phosphate. Reaction R01056 (rpiA, rpiB), as in step 5 of module M00004.
Step 13: From the product of step 11: D-Xylulose 5-phosphate <=> D-Ribulose 5-phosphate. Reaction R01529 (rpe), as in step 4 of module M00004.
Step 14: D-Ribulose 5-phosphate <=> D-Ribulose 1,5-bisphosphate. ATP + D-Ribulose 5-phosphate <=> ADP + D-Ribulose 1,5-bisphosphate (R01523, EC 2.7.1.19). Catalysed by phosphoribulokinase: prkB (ECS88_3745).

[Reductive citrate cycle (Arnon-Buchanan cycle) (module M00173, partly present)]
Step 1: Acetyl-CoA <=> Pyruvate. Reaction R01196 (ydbK), as in the alternative to steps 1-3 of module M00307. Alternatively: Reaction R10866 (ydbK), as in the alternative to steps 1-3 of module M00307.
Step 2: Pyruvate <=> Phosphoenolpyruvate. ATP + Pyruvate + H2O <=> AMP + Phosphoenolpyruvate + Orthophosphate (R00199, EC 2.7.9.2). Catalysed by pyruvate, water dikinase: pps (ECS88_1753).
Step 3: Phosphoenolpyruvate <=> Oxaloacetate. Orthophosphate + Oxaloacetate <=> H2O + Phosphoenolpyruvate + CO2 (R00345, EC 4.1.1.31). Catalysed by phosphoenolpyruvate carboxylase: ppc (ECS88_4411).
Step 4: Oxaloacetate <=> (S)-Malate. Reaction R00342 (mdh), as in step 10 of module M00009.
Step 5: (S)-Malate <=> Fumarate. Reaction R01082 (ydhZ, fumA, fumB, fumC, yggD), as in step 9 of module M00009.
Step 6: Fumarate <=> Succinate. Reaction R02164 (sdhA, sdhB, sdhC, sdhD, frdA, frdB, frdC, frdD), as in step 8 of module M00009.
Step 7: Succinate <=> Succinyl-CoA. Reaction R00405 (sucD, sucC), as in step 7 of module M00009.
Step 8: Succinyl-CoA <=> 2-Oxoglutarate. Reaction R01197. No gene is listed for this step.
Step 9: 2-Oxoglutarate <=> Isocitrate. Reaction R00267 (icd), as in step 3 of module M00009.
Step 10: Isocitrate <=> cis-Aconitate. Reaction R01900 (ybhJ, acnA, acnB), as in step 2 of module M00009.
Step 11: cis-Aconitate <=> Citrate. Reaction R01325 (ybhJ, acnA, acnB), as in step 2 of module M00009.
Step 12: Citrate <=> (3S)-Citryl-CoA. Reaction R01322. No gene is listed for this step.
Step 13: (3S)-Citryl-CoA <=> Oxaloacetate + Acetyl-CoA. Reaction R00354. No gene is listed for this step.
